Reactions with no subsystem in Levilactobacillus brevis ATCC 14869 = DSM 20054 (part 1 of 3)
Subsystem of Lactobacillus brevis ATCC 14869 = DSM 20054 (Tjmoutinho/Lactobacillus), a genome-scale metabolic model of Levilactobacillus brevis ATCC 14869 = DSM 20054. It holds 336 reactions and 221 genes.

1. N-Acyl-L-aspartate amidohydrolase, EC 3.5.1.15
   H2O + N-Acyl-L-aspartate <-> L-Aspartate + Carboxylic acid  (cytosol)
   Genes: 649758_._4_._peg_._1801

2. aminopeptidase, EC 3.4.13.18
   H2O + gly-asp-L <-> Glycine + L-Aspartate  (cytosol)
   Genes: (649758_._4_._peg_._1050 or 649758_._4_._peg_._1156) or 649758_._4_._peg_._606

3. Gly-Phe aminopeptidase, EC 3.4.11.2
   H2O + Gly-Phe <-> Glycine + L-Phenylalanine  (cytosol)
   Genes: (649758_._4_._peg_._1050 or 649758_._4_._peg_._1156) or 649758_._4_._peg_._606

4. aminopeptidase, EC 3.4.13.18
   H2O + L-alanylglycine <-> Glycine + L-Alanine  (cytosol)
   Genes: (649758_._4_._peg_._1050 or 649758_._4_._peg_._1156) or 649758_._4_._peg_._606

5. Gly-Try aminopeptidase, EC 3.4.11.2
   H2O + Gly-Tyr <-> Glycine + L-Tyrosine  (cytosol)
   Genes: (649758_._4_._peg_._1050 or 649758_._4_._peg_._1156) or 649758_._4_._peg_._606

6. aminopeptidase, EC 3.4.13.18
   H2O + Gly-Gln <-> Glycine + L-Glutamine  (cytosol)
   Genes: (649758_._4_._peg_._1050 or 649758_._4_._peg_._1156) or 649758_._4_._peg_._606

7. Gly-Cys aminopeptidase, EC 3.4.11.2
   H2O + Gly-Cys <-> Glycine + L-Cysteine  (cytosol)
   Genes: (649758_._4_._peg_._1050 or 649758_._4_._peg_._1156) or 649758_._4_._peg_._606

8. methionyl aminopeptidase
   H2O + gly-glu-L <-> L-Glutamate + Glycine  (cytosol)
   Genes: (649758_._4_._peg_._1050 or 649758_._4_._peg_._1156) or 649758_._4_._peg_._606

9. 10-Formyltetrahydrofolate:L-glutamate ligase (ADP-forming), EC 6.3.2.12, 6.3.2.17
   ATP + L-Glutamate + 10-Formyltetrahydrofolate -> ADP + Phosphate + H+ + 10-Formyl-THF-L-glutamate  (cytosol)
   Genes: 649758_._4_._peg_._2270 and 649758_._4_._peg_._2270

10. methionyl aminopeptidase
   H2O + ala-L-glu-L <-> L-Glutamate + L-Alanine  (cytosol)
   Genes: (649758_._4_._peg_._1050 or 649758_._4_._peg_._1156) or 649758_._4_._peg_._606

11. 4-Hydroxy-L-glutamate:2-oxoglutarate aminotransferase, EC 2.6.1.23
   2-Oxoglutarate + 4-Hydroxy-L-glutamate <-> L-Glutamate + 4-Hydroxy-2-oxoglutarate  (cytosol)
   Genes: 649758_._4_._peg_._1174 or 649758_._4_._peg_._468

12. ATP:L-glutamate 1-phosphotransferase, EC 2.7.2.13
   ATP + L-Glutamate + H+ <-> ADP + L-Glutamyl 1-phosphate  (cytosol)
   Genes: 649758_._4_._peg_._2121

13. GramPositiveBiomass auto biomass
   41.2914 ATP + 0.00793966 NAD + 0.00793966 NADP + 0.00793966 CoA + 0.00793966 FAD + 0.00793966 Pyridoxal phosphate + 0.00793966 S-Adenosyl-L-methionine + 0.261005 L-Glutamate + 0.00793966 Heme + 0.00793966 Mn2+ + 0.409331 Glycine + 0.00793966 Zn2+ + 0.267561 L-Alanine + 0.0424026 GTP + 0.323695 L-Lysine + 0.148326 L-Aspartate + 0.00793966 GSH + 0.00793966 Sulfate + 0.193398 L-Arginine + 0.0261242 CTP + 0.261005 L-Glutamine + 0.216753 L-Serine + 0.00793966 TPP + 0.00793966 Cu2+ + 0.113498 L-Methionine + 0.0282247 UTP + 0.00793966 Ca2+ + 0.0544956 L-Tryptophan + 0.176189 L-Phenylalanine + 41.257 H+ + 0.11104 L-Tyrosine + 0.056954 L-Cysteine + 0.00793966 Tetrahydrofolate + 0.00793966 Cl- + 0.34746 L-Leucine + 0.0145337 dATP + 0.00793966 Putrescine + 0.0819482 L-Histidine + 0.161028 L-Proline + 0.148326 L-Asparagine + 0.00793966 Co2+ + 0.307716 L-Valine + 0.186842 L-Threonine + 0.00793966 Calomide + 0.00793966 10-Formyltetrahydrofolate + 0.00793966 K+ + 0.00793966 Riboflavin + 0.0123408 dGTP + 0.00793966 Mg + 0.00793966 Spermidine + 0.270429 L-Isoleucine + 0.00793966 5-Methyltetrahydrofolate + 0.0123408 dCTP + 0.0145337 TTP + 0.00793966 Siroheme + 0.00180606 Bactoprenyl diphosphate + 0.00793966 Fe2+ + 0.00793966 fe3 + 0.00180606 tcam + 0.00793966 ACP + 0.00793966 2-Demethylmenaquinone 8 + 0.00793966 Menaquinone 8 + 0.00858713 phosphatidylethanolamine dioctadecanoyl + 0.00858713 Phosphatidylglycerol dioctadecanoyl + 0.00793966 Ubiquinone-8 + 0.00180606 Peptidoglycan polymer (n subunits) + 0.00180606 glycerol teichoic acid (n=45), linked, unsubstituted + 0.00180606 glycerol teichoic acid (n=45), linked, D-ala substituted + 0.00180606 glycerol teichoic acid (n=45), linked, glucose substituted + 0.00858713 Diisoheptadecanoylphosphatidylethanolamine + 0.00858713 Dianteisoheptadecanoylphosphatidylethanolamine + 0.00858713 Diisoheptadecanoylphosphatidylglycerol + 0.00858713 Dianteisoheptadecanoylphosphatidylglycerol + 0.00180606 Stearoyllipoteichoic acid (n=24), linked, unsubstituted + 0.00180606 Isoheptadecanoyllipoteichoic acid (n=24), linked, unsubstituted + 0.00180606 Anteisoheptadecanoyllipoteichoic acid (n=24), linked, unsubstituted + 0.00180606 Stearoyllipoteichoic acid (n=24), linked, glucose substituted + 0.00180606 Isoheptadecanoyllipoteichoic acid (n=24), linked, glucose substituted + 0.00180606 Anteisoheptadecanoyllipoteichoic acid (n=24), linked, glucose substituted + 0.00180606 Stearoyllipoteichoic acid (n=24), linked, N-acetyl-D-glucosamine + 0.00180606 Isoheptadecanoyllipoteichoic acid (n=24), linked, N-acetyl-D-glucosamine + 0.00180606 Anteisoheptadecanoyllipoteichoic acid (n=24), linked, N-acetyl-D-glucosamine + 0.00180606 Stearoyllipoteichoic acid (n=24), linked, D-alanine substituted + 0.00180606 Isoheptadecanoyllipoteichoic acid (n=24), linked, D-alanine substituted + 0.00180606 Anteisoheptadecanoyllipoteichoic acid (n=24), linked, D-alanine substituted + 0.00858713 Stearoylcardiolipin (B. subtilis) + 0.00858713 Isoheptadecanoylcardiolipin (B. subtilis) + 0.00858713 Anteisoheptadecanoylcardiolipin (B. subtilis) + Protein biosynthesis + DNA replication + RNA transcription -> 45.354 H2O + 41.257 ADP + 41.2491 Phosphate + 0.184895 PPi + 0.00793966 Dimethylbenzimidazole + 0.00793966 Cobinamide + Biomass + 0.00793966 apo-ACP + 0.00722423 Peptidoglycan polymer (n-1 subunits)  (cytosol)

14. Teichoic acid (glucose substituted) export, EC 3.6.3.40
   Prenol-45n teichoic acid-glucose substituted + Peptidoglycan polymer (n-1 subunits) <-> H+ + Undecaprenylphosphate + glycerol teichoic acid (n=45), linked, glucose substituted  (cytosol)
   Genes: 649758_._4_._peg_._2155 and 649758_._4_._peg_._327

15. Teichoic acid (unsubstituted) export, EC 3.6.3.40
   Prenol-45n teichoic acid + Peptidoglycan polymer (n-1 subunits) <-> H+ + Undecaprenylphosphate + glycerol teichoic acid (n=45), linked, unsubstituted  (cytosol)
   Genes: 649758_._4_._peg_._2155 and 649758_._4_._peg_._327

16. Teichoic acid (D-alanine substituted) export, EC 3.6.3.40
   Prenol-45n teichoic acid-alanine substituted + Peptidoglycan polymer (n-1 subunits) <-> H+ + Undecaprenylphosphate + glycerol teichoic acid (n=45), linked, D-ala substituted  (cytosol)
   Genes: 649758_._4_._peg_._2155 and 649758_._4_._peg_._327

17. Peptidoglycan subunit synthesis
   Undecaprenyl-diphospho-N-acetylmuramoyl--N-acetylglucosamine-L-ala-D-glu-meso-2-6-diaminopimeloyl-D-ala-D-ala + Peptidoglycan polymer (n-1 subunits) <-> Bactoprenyl diphosphate + Peptidoglycan polymer (n subunits)  (cytosol)
   Genes: 649758_._4_._peg_._130 or 649758_._4_._peg_._461

18. methionyl aminopeptidase
   H2O + ala-L-Thr-L <-> L-Alanine + L-Threonine  (cytosol)
   Genes: (649758_._4_._peg_._1050 or 649758_._4_._peg_._1156) or 649758_._4_._peg_._606

19. aminopeptidase, EC 3.4.13.18
   H2O + Ala-Gln <-> L-Alanine + L-Glutamine  (cytosol)
   Genes: (649758_._4_._peg_._1050 or 649758_._4_._peg_._1156) or 649758_._4_._peg_._606

20. aminopeptidase, EC 3.4.13.18
   H2O + ala-L-asp-L <-> L-Alanine + L-Aspartate  (cytosol)
   Genes: (649758_._4_._peg_._1050 or 649758_._4_._peg_._1156) or 649758_._4_._peg_._606

21. aminopeptidase, EC 3.4.13.18
   H2O + Ala-His <-> L-Alanine + L-Histidine  (cytosol)
   Genes: (649758_._4_._peg_._1050 or 649758_._4_._peg_._1156) or 649758_._4_._peg_._606

22. methionyl aminopeptidase
   H2O + H+ + met-L-ala-L <-> L-Alanine + L-Methionine  (cytosol)
   Genes: (649758_._4_._peg_._1050 or 649758_._4_._peg_._1156) or 649758_._4_._peg_._606

23. aminopeptidase, EC 3.4.13.18
   H2O + Gly-Met <-> Glycine + L-Methionine  (cytosol)
   Genes: (649758_._4_._peg_._1050 or 649758_._4_._peg_._1156) or 649758_._4_._peg_._606

24. Gly-Leu aminopeptidase, EC 3.4.11.2
   H2O + Gly-Leu <-> Glycine + L-Leucine  (cytosol)
   Genes: (649758_._4_._peg_._1050 or 649758_._4_._peg_._1156) or 649758_._4_._peg_._606

25. Glycodeoxycholate amidohydrolase, EC 3.5.1.24
   H2O + Glycodeoxycholate <-> Glycine + Deoxycholate  (cytosol)
   Genes: 649758_._4_._peg_._1931 or 649758_._4_._peg_._319 or 649758_._4_._peg_._81

26. methionyl aminopeptidase
   H2O + gly-asn-L <-> Glycine + L-Asparagine  (cytosol)
   Genes: (649758_._4_._peg_._1050 or 649758_._4_._peg_._1156) or 649758_._4_._peg_._606

27. Taurodeoxycholate amidohydrolase, EC 3.5.1.24
   H2O + Taurodeoxycholate <-> Taurine + Deoxycholate  (cytosol)
   Genes: 649758_._4_._peg_._1931 or 649758_._4_._peg_._319 or 649758_._4_._peg_._81

28. thiazole phosphate synthesis
   ATP + L-Tyrosine + L-Cysteine + 1-deoxy-D-xylulose5-phosphate -> H2O + CO2 + PPi + AMP + L-Alanine + 2 H+ + 4-Methyl-5--2-phosphoethyl-thiazole + 4-Hydroxy-benzylalcohol  (cytosol)
   Genes: 649758_._4_._peg_._183

29. O-Acylcarnitine acylhydrolase, EC 3.1.1.28
   H2O + O-Acylcarnitine <-> Carboxylic acid + H+ + Carnitine  (cytosol)
   Genes: 649758_._4_._peg_._1003

30. Acyl-CoA hydrolase, EC 3.1.2.18, 3.1.2.19, 3.1.2.20
   H2O + Acyl-CoA <-> CoA + Carboxylic acid + 2 H+  (cytosol)
   Genes: 649758_._4_._peg_._1285

31. rxn07056, EC 3.5.1.1, 3.5.1.12, 3.5.1.19
   H2O + Amide <-> NH3 + Carboxylic acid  (cytosol)
   Genes: 649758_._4_._peg_._1090 or 649758_._4_._peg_._1496 or 649758_._4_._peg_._933

32. isohexadecanoyl-lipoteichoic acid synthesis (n=24), linked, unsubstituted, EC 2.7.8.12
   24 CDPglycerol + Diglucosyl-1,2 diisohexadecanoylglycerol <-> 24 CMP + 24 H+ + Isohexadecanoyllipoteichoic acid (n=24), linked, unsubstituted  (cytosol)
   Genes: 649758_._4_._peg_._1944 or 649758_._4_._peg_._328

33. isohexadecanoyl-lipoteichoic acid synthesis (n=24), unlinked, D-alanine substituted
   24 ATP + 24 D-Alanine + Isohexadecanoyllipoteichoic acid (n=24), linked, unsubstituted -> 24 PPi + 24 AMP + 48 H+ + Isohexadecanoyllipoteichoic acid (n=24), linked, D-alanine substituted  (cytosol)
   Genes: 649758_._4_._peg_._301

34. isohexadecanoyl-lipoteichoic acid synthesis (n=24), linked, glucose substituted, EC 2.4.1.52
   24 UDP-glucose + Isohexadecanoyllipoteichoic acid (n=24), linked, unsubstituted <-> 24 UDP + Isohexadecanoyllipoteichoic acid (n=24), linked, glucose substituted  (cytosol)
   Genes: 649758_._4_._peg_._150 or 649758_._4_._peg_._151 or 649758_._4_._peg_._152 or 649758_._4_._peg_._154 or 649758_._4_._peg_._155

35. (S,S)-Butane-2,3-diol:NAD+ oxidoreductase
   NAD + (S,S)-2,3-Butanediol <-> NADH + H+ + (S)-Acetoin  (cytosol)
   Genes: 649758_._4_._peg_._934

36. [Acyl-carrier-protein] acetyltransferase
   CoA + Myristoyl-ACP <-> Myristoyl-CoA + ACP  (cytosol)
   Genes: 649758_._4_._peg_._556

37. stearyl-ACP:[acyl-carrier-protein] transferase, EC 2.3.1.3
   CoA + H+ + Octodecanoyl-ACP <-> strcoa + ACP  (cytosol)
   Genes: 649758_._4_._peg_._556

38. 13-methyl-tetra-decanoyl-ACP:[acyl-carrier-protein] transferase, EC 2.3.1.0
   CoA + 2 H+ + 13-methyl-tetra-decanoyl-ACP <-> fa3coa + ACP  (cytosol)
   Genes: 649758_._4_._peg_._556

39. 2-methylbutanoyl-CoA:[acyl-carrier-protein] transferase, EC 2.3.1.0
   2-Methylbutyryl-CoA + ACP <-> CoA + H+ + 2-methylbutyryl-ACP  (cytosol)
   Genes: 649758_._4_._peg_._556

40. 4-methyl-3-oxo-hexanoyl-ACP:malonyl-[acyl-carrier-protein] C-acyltransferase (decarboxylating), EC 2.3.1.0
   Malonyl-acyl-carrierprotein- + 2-methylbutyryl-ACP -> CO2 + ACP + 4-methyl-3-oxo-hexanoyl-ACP  (cytosol)
   Genes: 649758_._4_._peg_._554 and 649758_._4_._peg_._558

41. 2-methylpropionyl-CoA:[acyl-carrier-protein] transferase, EC 2.3.1.0
   Isobutyryl-CoA + ACP <-> CoA + H+ + isobutyryl-ACP  (cytosol)
   Genes: 649758_._4_._peg_._556

42. 2-methylpropionyl-ACP:malonyl-[acyl-carrier-protein] C-acyltransferase (decarboxylating), EC 2.3.1.0
   Malonyl-acyl-carrierprotein- + isobutyryl-ACP -> CO2 + ACP + 4-methyl-3-oxo-pentanoyl-ACP  (cytosol)
   Genes: 649758_._4_._peg_._554 and 649758_._4_._peg_._558

43. 14-methyl-hexa-decanoyl-ACP:[acyl-carrier-protein] transferase, EC 2.3.1.0
   CoA + 2 H+ + 14-methyl-hexa-decanoyl-ACP <-> fa12coa + ACP  (cytosol)
   Genes: 649758_._4_._peg_._556

44. anteisoheptadecanoyl-glycerol-3-phosphate O-acyltransferase, EC 2.3.1.15
   Glycerol-3-phosphate + fa12coa -> CoA + 1-anteisoheptadecanoyl-sn-glycerol 3-phosphate  (cytosol)

45. anteisoheptadecanoyl-1-acylglycerol-3-phosphate O-acyltransferase, EC 2.3.1.51
   fa12coa + 1-anteisoheptadecanoyl-sn-glycerol 3-phosphate -> CoA + H+ + 1,2-dianteisoheptadecanoyl-sn-glycerol 3-phosphate  (cytosol)

46. anteisoheptadecanoyl-Diacylglycerol kinase, EC 2.7.1.107
   ATP + 1,2-Dianteisoheptadecanoyl-sn-glycerol <-> ADP + 1,2-dianteisoheptadecanoyl-sn-glycerol 3-phosphate  (cytosol)
   Genes: 649758_._4_._peg_._337

47. anteisoheptadecanoyl-phosphatidate cytidylyltransferase, EC 2.7.7.41
   CTP + 1,2-dianteisoheptadecanoyl-sn-glycerol 3-phosphate <-> PPi + H+ + CDP-1,2-dianteisoheptadecanoylglycerol  (cytosol)
   Genes: 649758_._4_._peg_._280

48. anteisoheptadecanoyl-CDPdiacylglycerol:sn-glycerol-3-phosphate 3-phosphatidyltransferase, EC 2.7.8.5
   Glycerol-3-phosphate + CDP-1,2-dianteisoheptadecanoylglycerol <-> CMP + Dianteisoheptadecanoylphosphatidylglycerophosphate  (cytosol)
   Genes: 649758_._4_._peg_._2257

49. anteisoheptadecanoyl-Phosphatidylglycerophosphate phosphohydrolase, EC 3.1.3.27
   H2O + Dianteisoheptadecanoylphosphatidylglycerophosphate -> Phosphate + H+ + Dianteisoheptadecanoylphosphatidylglycerol  (cytosol)

50. anteisoheptadecanoyl-cardiolipin synthase
   2 Dianteisoheptadecanoylphosphatidylglycerol -> Glycerol + Anteisoheptadecanoylcardiolipin (B. subtilis)  (cytosol)

51. Glycerophosphodiester phosphodiesterase (Glycerophosphoglycerol), EC 3.1.4.46
   H2O + Glycerophosphoglycerol <-> H+ + Glycerol-3-phosphate + Glycerol  (cytosol)
   Genes: 649758_._4_._peg_._1669 or 649758_._4_._peg_._2285 or 649758_._4_._peg_._617

52. isopentadecanoyl-CDPdiacylglycerol:sn-glycerol-3-phosphate 3-phosphatidyltransferase, EC 2.7.8.5
   Glycerol-3-phosphate + CDP-1,2-diisopentadecanoylglycerol <-> CMP + Diisopentadecanoylphosphatidylglycerophosphate  (cytosol)
   Genes: 649758_._4_._peg_._2257

53. Lysophospholipase L2 (2-acylglycerophosphotidate, n-C12:0), EC 3.1.1.5
   H2O + 2-dodecanoyl-sn-glycerol 3-phosphate <-> 2 H+ + Glycerol-3-phosphate + ddca  (cytosol)
   Genes: 649758_._4_._peg_._987

54. Lysophospholipase L1 (2-acylglycerophosphotidate, n-C12:0) (periplasm), EC 3.1.1.5
   H2O + 1-dodecanoyl-sn-glycerol 3-phosphate <-> H+ + Glycerol-3-phosphate + ddca  (cytosol)
   Genes: 649758_._4_._peg_._987

55. Lysophospholipase L2 (2-acylglycerophosphotidate, n-C18:1), EC 3.1.1.5
   H2O + 2-octadec-11-enoyl-sn-glycerol 3-phosphate <-> 2 H+ + Glycerol-3-phosphate + octadecenoate  (cytosol)
   Genes: 649758_._4_._peg_._987

56. Lysophospholipase L1 (2-acylglycerophosphotidate, n-C18:1) (periplasm), EC 3.1.1.5
   H2O + 1-octadec-11-enoyl-sn-glycerol 3-phosphate <-> 2 H+ + Glycerol-3-phosphate + octadecenoate  (cytosol)
   Genes: 649758_._4_._peg_._987

57. anteisopentadecanoyl-CDPdiacylglycerol:sn-glycerol-3-phosphate 3-phosphatidyltransferase, EC 2.7.8.5
   Glycerol-3-phosphate + CDP-1,2-dianteisopentadecanoylglycerol <-> CMP + Dianteisopentadecanoylphosphatidylglycerophosphate  (cytosol)
   Genes: 649758_._4_._peg_._2257

58. Lysophospholipase L1 (2-acylglycerophosphotidate, n-C16:0) (periplasm), EC 3.1.1.5
   H2O + 1-hexadecanoyl-sn-glycerol 3-phosphate <-> 2 H+ + Glycerol-3-phosphate + Palmitate  (cytosol)
   Genes: 649758_._4_._peg_._987

59. Phosphatidylglycerol synthase (n-C16:0), EC 2.7.8.5
   Glycerol-3-phosphate + CDP-1,2-dihexadecanoylglycerol <-> CMP + Phosphatidylglycerophosphate dihexadecanoyl  (cytosol)
   Genes: 649758_._4_._peg_._2257

60. Phosphatidylglycerol synthase (n-C18:1), EC 2.7.8.5
   Glycerol-3-phosphate + CDP-1,2-dioctadec-11-enoylglycerol <-> CMP + Phosphatidylglycerophosphate dioctadec-11-enoyl  (cytosol)
   Genes: 649758_._4_._peg_._2257

61. Lysophospholipase L2 (2-acylglycerophosphotidate, n-C18:0), EC 3.1.1.5
   H2O + 2-octadecanoyl-sn-glycerol 3-phosphate <-> 2 H+ + Glycerol-3-phosphate + ocdca  (cytosol)
   Genes: 649758_._4_._peg_._987

62. Lysophospholipase L1 (2-acylglycerophosphotidate, n-C18:0) (periplasm), EC 3.1.1.5
   H2O + 1-octadecanoyl-sn-glycerol 3-phosphate <-> H+ + Glycerol-3-phosphate + ocdca  (cytosol)
   Genes: 649758_._4_._peg_._987

63. isohexadecanoyl-CDPdiacylglycerol:sn-glycerol-3-phosphate 3-phosphatidyltransferase, EC 2.7.8.5
   Glycerol-3-phosphate + CDP-1,2-diisohexadecanoylglycerol <-> CMP + Diisohexadecanoylphosphatidylglycerophosphate  (cytosol)
   Genes: 649758_._4_._peg_._2257

64. Lysophospholipase L2 (2-acylglycerophosphotidate, n-C16:1), EC 3.1.1.5
   H2O + 2-hexadec-9-enoyl-sn-glycerol 3-phosphate <-> 2 H+ + Glycerol-3-phosphate + hexadecenoate  (cytosol)
   Genes: 649758_._4_._peg_._987

65. Phosphatidylglycerol synthase (n-C18:0), EC 2.7.8.5
   Glycerol-3-phosphate + CDP-1,2-dioctadecanoylglycerol <-> CMP + Phosphatidylglycerophosphate dioctadecanoyl  (cytosol)
   Genes: 649758_._4_._peg_._2257

66. Lysophospholipase L2 (2-acylglycerophosphotidate, n-C16:0), EC 3.1.1.5
   H2O + 2-hexadecanoyl-sn-glycerol 3-phosphate <-> 2 H+ + Glycerol-3-phosphate + Palmitate  (cytosol)
   Genes: 649758_._4_._peg_._987

67. Phosphatidylglycerol synthase (n-C14:1), EC 2.7.8.5
   Glycerol-3-phosphate + CDP-1,2-ditetradec-7-enoylglycerol <-> CMP + Phosphatidylglycerophosphate ditetradec-7-enoyl  (cytosol)
   Genes: 649758_._4_._peg_._2257

68. Lysophospholipase L2 (2-acylglycerophosphotidate, n-C14:0), EC 3.1.1.5
   H2O + 2-tetradecanoyl-sn-glycerol 3-phosphate <-> 2 H+ + Glycerol-3-phosphate + Myristic acid  (cytosol)
   Genes: 649758_._4_._peg_._987

69. Phosphatidylglycerol synthase (n-C14:0), EC 2.7.8.5
   Glycerol-3-phosphate + CDP-1,2-ditetradecanoylglycerol <-> CMP + Phosphatidylglycerophosphate ditetradecanoyl  (cytosol)
   Genes: 649758_._4_._peg_._2257

70. isoheptadecanoyl-CDPdiacylglycerol:sn-glycerol-3-phosphate 3-phosphatidyltransferase, EC 2.7.8.5
   Glycerol-3-phosphate + CDP-1,2-diisoheptadecanoylglycerol <-> CMP + Diisoheptadecanoylphosphatidylglycerophosphate  (cytosol)
   Genes: 649758_._4_._peg_._2257

71. isoheptadecanoyl-Phosphatidylglycerophosphate phosphohydrolase, EC 3.1.3.27
   H2O + Diisoheptadecanoylphosphatidylglycerophosphate -> Phosphate + H+ + Diisoheptadecanoylphosphatidylglycerol  (cytosol)

72. isoheptadecanoyl-cardiolipin synthase
   2 Diisoheptadecanoylphosphatidylglycerol -> Glycerol + Isoheptadecanoylcardiolipin (B. subtilis)  (cytosol)

73. Lysophospholipase L1 (2-acylglycerophosphotidate, n-C16:1) (periplasm), EC 3.1.1.5
   H2O + 1-hexadec-9-enoyl-sn-glycerol 3-phosphate <-> 2 H+ + Glycerol-3-phosphate + hexadecenoate  (cytosol)
   Genes: 649758_._4_._peg_._987

74. isotetradecanoyl-CDPdiacylglycerol:sn-glycerol-3-phosphate 3-phosphatidyltransferase, EC 2.7.8.5
   Glycerol-3-phosphate + CDP-1,2-diisotetradecanoylglycerol <-> CMP + Diisotetradecanoylphosphatidylglycerophosphate  (cytosol)
   Genes: 649758_._4_._peg_._2257

75. Lysophospholipase L1 (2-acylglycerophosphotidate, n-C14:0) (periplasm), EC 3.1.1.5
   H2O + 1-tetradecanoyl-sn-glycerol 3-phosphate <-> H+ + Glycerol-3-phosphate + Myristic acid  (cytosol)
   Genes: 649758_._4_._peg_._987

76. Phosphatidylglycerol synthase (n-C12:0), EC 2.7.8.5
   Glycerol-3-phosphate + CDP-1,2-didodecanoylglycerol <-> CMP + Phosphatidylglycerophosphate didodecanoyl  (cytosol)
   Genes: 649758_._4_._peg_._2257

77. Phosphatidylglycerol synthase (n-C16:1), EC 2.7.8.5
   Glycerol-3-phosphate + CDP-1,2-dihexadec-9-enoylglycerol <-> CMP + Phosphatidylglycerophosphate dihexadec-9-enoyl  (cytosol)
   Genes: 649758_._4_._peg_._2257

78. isoheptadecanoyl-glycerol-3-phosphate O-acyltransferase, EC 2.3.1.15
   Glycerol-3-phosphate + fa11coa -> CoA + 1-isoheptadecanoyl-sn-glycerol 3-phosphate  (cytosol)

79. isoheptadecanoyl-1-acylglycerol-3-phosphate O-acyltransferase, EC 2.3.1.51
   fa11coa + 1-isoheptadecanoyl-sn-glycerol 3-phosphate -> CoA + H+ + 1,2-diisoheptadecanoyl-sn-glycerol 3-phosphate  (cytosol)

80. isoheptadecanoyl-Diacylglycerol kinase, EC 2.7.1.107
   ATP + 1,2-Diisoheptadecanoyl-sn-glycerol <-> ADP + 1,2-diisoheptadecanoyl-sn-glycerol 3-phosphate  (cytosol)
   Genes: 649758_._4_._peg_._337

81. isoheptadecanoyl-phosphatidate cytidylyltransferase, EC 2.7.7.41
   CTP + 1,2-diisoheptadecanoyl-sn-glycerol 3-phosphate <-> PPi + H+ + CDP-1,2-diisoheptadecanoylglycerol  (cytosol)
   Genes: 649758_._4_._peg_._280

82. isoheptadecanoyl-CDPdiacylglycerol-serine O-phosphatidyltransferase, EC 2.7.8.8
   L-Serine + CDP-1,2-diisoheptadecanoylglycerol -> CMP + 2 H+ + Diisoheptadecanoylphosphatidylserine  (cytosol)

83. isoheptadecanoyl-phosphatidylserine decarboxylase, EC 4.1.1.65
   2 H+ + Diisoheptadecanoylphosphatidylserine -> CO2 + Diisoheptadecanoylphosphatidylethanolamine  (cytosol)

84. Lysophospholipase L2 (2-acylglycerophosphoethanolamine, n-C14:0), EC 3.1.1.5
   H2O + 2-Acyl-sn-glycero-3-phosphoethanolamine tetradecanoyl <-> H+ + Glycerophosphoethanolamine + Myristic acid  (cytosol)
   Genes: 649758_._4_._peg_._987

85. Lysophospholipase L1 (2-acylglycerophosphoethanolamine, n-C16:1) (periplasm), EC 3.1.1.5
   H2O + 1-Acyl-sn-glycero-3-phosphoethanolamine hexadec-9-enoyl <-> H+ + Glycerophosphoethanolamine + hexadecenoate  (cytosol)
   Genes: 649758_._4_._peg_._987

86. Lysophospholipase L2 (2-acylglycerophosphoethanolamine, n-C12:0), EC 3.1.1.5
   H2O + 2-Acyl-sn-glycero-3-phosphoethanolamine dodecanoyl <-> H+ + Glycerophosphoethanolamine + ddca  (cytosol)
   Genes: 649758_._4_._peg_._987

87. Lysophospholipase L1 (2-acylglycerophosphoethanolamine, n-C18:1) (periplasm), EC 3.1.1.5
   H2O + L-2-Lysophosphatidylethanolamine <-> H+ + Glycerophosphoethanolamine + octadecenoate  (cytosol)
   Genes: 649758_._4_._peg_._987

88. Lysophospholipase L2 (2-acylglycerophosphoethanolamine, n-C16:0), EC 3.1.1.5
   H2O + 2-Acyl-sn-glycero-3-phosphoethanolamine (n-C16:0) <-> H+ + Palmitate + Glycerophosphoethanolamine  (cytosol)
   Genes: 649758_._4_._peg_._987

89. Lysophospholipase L1 (2-acylglycerophosphoglycerol, n-C16:0) (periplasm), EC 3.1.1.5
   H2O + 1-Acyl-sn-glycero-3-phosphoglycerol hexadecanoyl <-> H+ + Palmitate + Glycerophosphoglycerol  (cytosol)
   Genes: 649758_._4_._peg_._987

90. Lysophospholipase L2 (2-acylglycerophosphoglycerol, n-C16:0), EC 3.1.1.5
   H2O + 2-Acyl-sn-glycero-3-phosphoglycerol hexadecanoyl <-> H+ + Palmitate + Glycerophosphoglycerol  (cytosol)
   Genes: 649758_._4_._peg_._987

91. Lysophospholipase L1 (2-acylglycerophosphoethanolamine, n-C16:0) (periplasm), EC 3.1.1.5
   H2O + 1-Acyl-sn-glycero-3-phosphoethanolamine hexadecanoyl <-> H+ + Palmitate + Glycerophosphoethanolamine  (cytosol)
   Genes: 649758_._4_._peg_._987

92. b-ketoacyl synthetase (palmitate, n-C16:0)
   6 H2O + 14 NADP + 8 CoA + 7 CO2 + Palmitate -> 14 NADPH + Acetyl-CoA + 20 H+ + 7 Malonyl-CoA  (cytosol)

93. Acetyl-CoA:carbon-dioxide ligase (ADP-forming), EC 6.4.1.2
   Acetyl-CoA + Carboxybiotin-carboxyl-carrier protein -> Malonyl-CoA + Holo-[carboxylase]  (cytosol)
   Genes: 649758_._4_._peg_._549 and 649758_._4_._peg_._550

94. biotin-carboxyl-carrier-protein:carbon-dioxide ligase (ADP-forming), EC 6.3.4.14
   ATP + H2CO3 + Holo-[carboxylase] <-> ADP + Phosphate + H+ + Carboxybiotin-carboxyl-carrier protein  (cytosol)
   Genes: 649758_._4_._peg_._551 and 649758_._4_._peg_._553

95. Acetyl-CoA:maltose O-acetyltransferase, EC 2.3.1.79
   Acetyl-CoA + Maltose -> CoA + Acetyl-maltose  (cytosol)
   Genes: 649758_._4_._peg_._1057 or 649758_._4_._peg_._1825 or 649758_._4_._peg_._864 or 649758_._4_._peg_._870

96. Lysophospholipase L2 (2-acylglycerophosphoethanolamine, n-C18:1), EC 3.1.1.5
   H2O + 2-Acyl-sn-glycero-3-phosphoethanolamine octadec-11-enoyl <-> H+ + Glycerophosphoethanolamine + octadecenoate  (cytosol)
   Genes: 649758_._4_._peg_._987

97. Lysophospholipase L2 (2-acylglycerophosphoethanolamine, n-C18:0), EC 3.1.1.5
   H2O + 2-Acyl-sn-glycero-3-phosphoethanolamine (n-C18:0) <-> H+ + Glycerophosphoethanolamine + ocdca  (cytosol)
   Genes: 649758_._4_._peg_._987

98. Lysophospholipase L1 (2-acylglycerophosphoethanolamine, n-C14:0) (periplasm), EC 3.1.1.5
   H2O + 1-Acyl-sn-glycero-3-phosphoethanolamine tetradecanoyl <-> H+ + Glycerophosphoethanolamine + Myristic acid  (cytosol)
   Genes: 649758_._4_._peg_._987

99. Lysophospholipase L1 (2-acylglycerophosphoethanolamine, n-C12:0) (periplasm), EC 3.1.1.5
   H2O + 1-Acyl-sn-glycero-3-phosphoethanolamine dodecanoyl <-> H+ + Glycerophosphoethanolamine + ddca  (cytosol)
   Genes: 649758_._4_._peg_._987

100. Lysophospholipase L1 (2-acylglycerophosphoethanolamine, n-C14:1) (periplasm), EC 3.1.1.5
   H2O + 1-Acyl-sn-glycero-3-phosphoethanolamine tetradec-7-enoyl <-> H+ + Glycerophosphoethanolamine + tetradecenoate  (cytosol)
   Genes: 649758_._4_._peg_._987

101. Lysophospholipase L2 (2-acylglycerophosphoethanolamine, n-C16:1), EC 3.1.1.5
   H2O + 2-Acyl-sn-glycero-3-phosphoethanolamine hexadec-9-enoyl <-> H+ + Glycerophosphoethanolamine + hexadecenoate  (cytosol)
   Genes: 649758_._4_._peg_._987

102. Lysophospholipase L1 (2-acylglycerophosphoglycerol, n-C16:1) (periplasm), EC 3.1.1.5
   H2O + 1-Acyl-sn-glycero-3-phosphoglycerol hexadec-9-enoyl <-> H+ + Glycerophosphoglycerol + hexadecenoate  (cytosol)
   Genes: 649758_._4_._peg_._987

103. Lysophospholipase L2 (2-acylglycerophosphoglycerol, n-C12:0), EC 3.1.1.5
   H2O + 2-Acyl-sn-glycero-3-phosphoglycerol dodecanoyl <-> H+ + ddca + Glycerophosphoglycerol  (cytosol)
   Genes: 649758_._4_._peg_._987

104. Lysophospholipase L1 (2-acylglycerophosphoglycerol, n-C12:0) (periplasm), EC 3.1.1.5
   H2O + 1-Acyl-sn-glycero-3-phosphoglycerol dodecanoyl <-> H+ + ddca + Glycerophosphoglycerol  (cytosol)
   Genes: 649758_._4_._peg_._987